29388.0 (lanl/friendlyNets): Reactions with no subsystem (part 2 of 2)
Organism: Staphylococcus capitis
269 reactions and 203 genes.

137. diacylglycerol kinase (n-C18:1), EC 2.7.1.107
   1,2-Diacyl-sn-glycerol dioctadec-11-enoyl + ATP <=> 1,2-dioctadec-11-enoyl-sn-glycerol 3-phosphate + ADP  (cytosol)
   Genes: WP_002453353.1

138. CDP-diacylglycerol synthetase (n-C18:1), EC 2.7.7.41
   CTP + 1,2-dioctadec-11-enoyl-sn-glycerol 3-phosphate => PPi + H+ + CDP-1,2-dioctadec-11-enoylglycerol  (cytosol)
   Genes: WP_002453092.1

139. diacylglycerol kinase (n-C16:0), EC 2.7.1.107
   1,2-Diacyl-sn-glycerol dihexadecanoyl + ATP => 1,2-dihexadecanoyl-sn-glycerol 3-phosphate + ADP  (cytosol)
   Genes: WP_002453353.1

140. CDP-diacylglycerol synthetase (n-C16:0), EC 2.7.7.41
   CTP + 1,2-dihexadecanoyl-sn-glycerol 3-phosphate => PPi + H+ + CDP-1,2-dihexadecanoylglycerol  (cytosol)
   Genes: WP_002453092.1

141. 14-methyl-trans-pentadec-2-enoyl-ACP:NAD+ oxidoreductase (A-specific), EC 1.3.1.0
   14-methyl-trans-pentadec-2-enoyl-ACP + NADH + H+ => 14-methyl-pentadecanoyl-ACP + NAD  (cytosol)
   Genes: WP_002452880.1

142. isoheptadecanoyl-lipoteichoic acid synthesis (n=24), linked, unsubstituted, EC 2.7.8.12
   Diglucosyl-1,2 diisoheptadecanoylglycerol + 24 CDPglycerol <=> Isoheptadecanoyllipoteichoic acid (n=24), linked, unsubstituted + 24 CMP + 24 H+  (cytosol)
   Genes: WP_039974050.1

143. isoheptadecanoyl-lipoteichoic acid synthesis (n=24), unlinked, D-alanine substituted
   24 ATP + 24 D-Alanine + Isoheptadecanoyllipoteichoic acid (n=24), linked, unsubstituted => Isoheptadecanoyllipoteichoic acid (n=24), linked, D-alanine substituted + 24 PPi + 24 AMP + 48 H+  (cytosol)
   Genes: WP_049388673.1

144. Undecaprenyl-diphospho-N-acetylmuramoyl-(N-acetylglucosamine)-, EC 6.3.1.2
   Undecaprenyl-diphospho-N-acetylmuramoyl-(N-acetylglucosamine)-L-alanyl-D-glutamyl-L-lysyl-D-alanyl-D-alanine + ATP + NH3 => Undecaprenyl-diphospho-N-acetylmuramoyl-(N-acetylglucosamine)-L-alanyl-D-glutaminyl-L-lysyl-D-alanyl-D-alanine + ADP + Phosphate + H+  (cytosol)
   Genes: WP_002453139.1

145. 10-methyl-trans-undec-2-enoyl-ACP:NAD+ oxidoreductase (A-specific), EC 1.3.1.0
   10-methyl-trans-undec-2-enoyl-ACP + NADH + H+ => 10-methyl-undecanoyl-ACP + NAD  (cytosol)
   Genes: WP_002452880.1

146. 6-methyl-trans-hept-2-enoyl-ACP:NAD+ oxidoreductase (A-specific), EC 1.3.1.0
   6-methyl-trans-hept-2-enoyl-ACP + NADH + H+ => 6-methyl-heptanoyl-ACP + NAD  (cytosol)
   Genes: WP_002452880.1

147. guanylate kinase (GMP:dATP)
   H+ + dATP + GMP <=> GDP + dADP  (cytosol)
   Genes: WP_002435146.1

148. 6-methyl-3-hydroxy-octanoyl-ACP hydro-lyase, EC 4.2.1.0
   6-methyl-3-hydroxy-octanoyl-ACP <=> H2O + 6-methyl-trans-oct-2-enoyl-ACP  (cytosol)
   Genes: WP_002435844.1

149. 6-methyl-trans-oct-2-enoyl-ACP:NAD+ oxidoreductase (A-specific), EC 1.3.1.0
   6-methyl-trans-oct-2-enoyl-ACP + NADH + H+ => 6-methyl-octanoyl-ACP + NAD  (cytosol)
   Genes: WP_002452880.1

150. RNA transcription
   => RNA transcription  (cytosol)
   Genes: (WP_161799215.1 or WP_002433101.1) and WP_049390845.1 and WP_002453066.1 and WP_002436727.1 and WP_267263483.1 and WP_002453783.1 and (WP_161799215.1 or WP_002433101.1) and WP_016898110.1 and WP_016898454.1

151. murein D,D-carboxypeptidase (murein5p4p) (periplasm), EC 3.4.16.4
   two linked disacharide pentapeptide and tetrapeptide murein units (uncrosslinked, middle of chain) + H2O <=> D-Alanine + two linked disacharide tetrapeptide murein units (uncrosslinked, middle of chain)  (cytosol)
   Genes: WP_231138610.1

152. myristoyl-lipoteichoic acid synthesis (n=24), unlinked, D-alanine substituted
   24 D-Alanine + Myristoyllipoteichoic acid (n=24), linked, unsubstituted + 24 ATP => Myristoyllipoteichoic acid (n=24), linked, D-alanine substituted + 24 PPi + 24 AMP + 50 H+  (cytosol)
   Genes: WP_049388673.1

153. isopentadecanoyl-lipoteichoic acid synthesis (n=24), unlinked, D-alanine substituted
   Isopentadecanoyllipoteichoic acid (n=24), linked, unsubstituted + 24 ATP + 24 D-Alanine => Isopentadecanoyllipoteichoic acid (n=24), linked, D-alanine substituted + 24 PPi + 24 AMP + 48 H+  (cytosol)
   Genes: WP_049388673.1

154. isotetradecanoyl-lipoteichoic acid synthesis (n=24), unlinked, D-alanine substituted
   Isotetradecanoyllipoteichoic acid (n=24), linked, unsubstituted + 24 ATP + 24 D-Alanine => Isotetradecanoyllipoteichoic acid (n=24), linked, D-alanine substituted + 24 PPi + 24 AMP + 48 H+  (cytosol)
   Genes: WP_049388673.1

155. palmitoyl-lipoteichoic acid synthesis (n=24), unlinked, D-alanine substituted
   24 ATP + 24 D-Alanine + Palmitoyllipoteichoic acid (n=24), linked, unsubstituted => Palmitoyllipoteichoic acid (n=24), linked, D-alanine substituted + 24 PPi + 24 AMP + 48 H+  (cytosol)
   Genes: WP_049388673.1

156. anteisopentadecanoyl-lipoteichoic acid synthesis (n=24), unlinked, D-alanine substituted
   24 ATP + 24 D-Alanine + Anteisopentadecanoyllipoteichoic acid (n=24), linked, unsubstituted => Anteisopentadecanoyllipoteichoic acid (n=24), linked, D-alanine substituted + 24 PPi + 24 AMP + 47 H+  (cytosol)
   Genes: WP_049388673.1

157. D-alanine-poly(phosphoribitol) ligase, EC 6.1.1.13
   45 ATP + 45 D-Alanine + Prenol-45n teichoic acid => Prenol-45n teichoic acid-alanine substituted + 45 PPi + 45 AMP + 90 H+  (cytosol)
   Genes: WP_002452818.1 and WP_049388673.1 and WP_002452817.1

158. murein D,D-carboxypeptidase (murein5px4p) (periplasm), EC 3.4.16.4
   two disacharide linked murein units, pentapeptide crosslinked tetrapeptide (A2pm->D-ala) (middle of chain) + H2O <=> D-Alanine + two disacharide linked murein units, tetrapeptide corsslinked tetrapeptide (A2pm->D-ala) (middle of chain)  (cytosol)
   Genes: WP_231138610.1

159. anteisoheptadecanoyl-lipoteichoic acid synthesis (n=24), unlinked, D-alanine substituted
   24 ATP + 24 D-Alanine + Anteisoheptadecanoyllipoteichoic acid (n=24), linked, unsubstituted => Anteisoheptadecanoyllipoteichoic acid (n=24), linked, D-alanine substituted + 24 PPi + 24 AMP + 48 H+  (cytosol)
   Genes: WP_049388673.1

160. stearoyl-lipoteichoic acid synthesis (n=24), unlinked, D-alanine substituted
   24 ATP + 24 D-Alanine + Stearoyllipoteichoic acid (n=24), linked, unsubstituted => Stearoyllipoteichoic acid (n=24), linked, D-alanine substituted + 24 PPi + 24 AMP + 48 H+  (cytosol)
   Genes: WP_049388673.1

161. murein D,D-endopeptidase (murein4px4p) (periplasm)
   two disacharide linked murein units, tetrapeptide corsslinked tetrapeptide (A2pm->D-ala) (middle of chain) + H2O <=> two linked disacharide tetrapeptide murein units (uncrosslinked, middle of chain)  (cytosol)
   Genes: WP_231138610.1

162. 3-hydroxyacyl-[acyl-carrier-protein] dehydratase (n-C18:1), EC 4.2.1.61
   (R)-3-hydroxy-cis-vacc-11-enoyl-[acyl-carrier protein] <=> trans-3-cis-11-vacceoyl-[acyl-carrier protein] + H2O  (cytosol)
   Genes: WP_002435844.1

163. N-(omega)-Hydroxyarginine,NADPH:oxygen oxidoreductase, EC 1.14.13.39
   2 N-(omega)-Hydroxyarginine + NADPH + O2 => 2 NO + NADP + 5 H+ + 2 Citrulline  (cytosol)
   Genes: WP_267263561.1

164. nitric oxide, NAD(P)H2:oxygen oxidoreductase, EC 1.14.12.17
   NADH + 2 O2 + 2 NO => 2 Nitrate + NAD + H+  (cytosol)
   Genes: WP_002452925.1

165. nitric oxide, NADPH2:oxygen oxidoreductase, EC 1.14.12.17
   NADPH + 2 O2 + 2 NO => NADP + H+ + 2 Nitrate  (cytosol)
   Genes: WP_002452925.1

166. aldehyde dehydrogenase (aminoacetaldehyde, NAD)
   Aminoacetaldehyde + H2O + NAD => NADH + Glycine + 2 H+  (cytosol)
   Genes: WP_002453719.1 or WP_016898695.1

167. Acetyl-CoA:maltose O-acetyltransferase, EC 2.3.1.79
   Acetyl-CoA + Maltose => Acetyl-maltose + CoA  (cytosol)
   Genes: WP_267263513.1

168. aminopeptidase, EC 3.4.13.18
   Ala-Leu + H2O => L-Leucine + L-Alanine  (cytosol)
   Genes: WP_002452826.1 or WP_002453602.1 or WP_002453325.1

169. isotetradecanoyl-lipoteichoic acid synthesis (n=24), linked, unsubstituted, EC 2.7.8.12
   Diglucosyl-1,2 diisotetradecanoylglycerol + 24 CDPglycerol <=> 24 CMP + 24 H+ + Isotetradecanoyllipoteichoic acid (n=24), linked, unsubstituted  (cytosol)
   Genes: WP_039974050.1

170. isotetradecanoyl-lipoteichoic acid synthesis (n=24), linked, glucose substituted, EC 2.4.1.52
   24 UDP-glucose + Isotetradecanoyllipoteichoic acid (n=24), linked, unsubstituted <=> Isotetradecanoyllipoteichoic acid (n=24), linked, glucose substituted + 24 UDP  (cytosol)
   Genes: WP_049390822.1 or WP_002452496.1 or WP_267263502.1

171. isotetradecanoyl-lipoteichoic acid synthesis (n=24), linked, N-acetylglucosamine substituted, EC 2.7.8.-
   24 UDP-N-acetylglucosamine + Isotetradecanoyllipoteichoic acid (n=24), linked, unsubstituted <=> Isotetradecanoyllipoteichoic acid (n=24), linked, N-acetyl-D-glucosamine + 24 UDP  (cytosol)
   Genes: WP_002452737.1

172. FACOAL170(anteiso), EC 6.2.1.3
   fa12 + ATP + CoA => fa12coa + PPi + AMP  (cytosol)
   Genes: WP_267263457.1

173. Protein biosynthesis
   => Protein biosynthesis  (cytosol)
   Genes: WP_002433271.1 or WP_002452463.1 or WP_002433084.1 or (WP_002453391.1 and WP_002436798.1 and WP_267263465.1 and WP_001831354.1 and WP_267263462.1 and WP_002433246.1 and WP_002432890.1 and WP_001830822.1 and WP_002432330.1 and WP_002432656.1 and WP_002436327.1 and WP_000048060.1 and (WP_001829713.1 or WP_002433763.1) and WP_002436058.1 and WP_002453420.1 and WP_002432712.1 and WP_002443706.1 and WP_267263581.1 and WP_002432945.1 and WP_002435373.1 and WP_001830767.1 and WP_002453787.1 and WP_001118667.1 and WP_002453614.1 and WP_002432528.1 and WP_267263539.1 and WP_016898218.1 and (WP_049388840.1 or WP_267263573.1) and WP_016898716.1 and WP_002432661.1 and WP_002453613.1 and WP_000240855.1 and WP_002434521.1 and WP_002452867.1 and WP_002432715.1 and WP_002453615.1 and WP_267263540.1 and WP_267263391.1 and WP_001829796.1 and WP_002436293.1 and WP_002432772.1 and WP_029625715.1 and (WP_001831295.1 or WP_002452476.1 or WP_002433802.1) and WP_002453382.1 and WP_002432339.1 and WP_002453047.1 and WP_002436569.1 and WP_002432741.1 and WP_002453071.1 and WP_002452478.1 and WP_267263541.1 and WP_267263342.1 and WP_002432853.1 and WP_002434058.1 and WP_001829709.1 and WP_001137495.1 and WP_016898761.1 and WP_002436359.1 and WP_002453785.1 and WP_002432926.1 and WP_002434877.1 and WP_002433261.1 and WP_002435494.1 and WP_002435210.1 and WP_002433334.1 and WP_267263393.1 and WP_000101625.1 and WP_002432623.1 and WP_049390848.1 and WP_000644737.1 and WP_002436008.1 and WP_002432326.1) or WP_002433406.1 or WP_267263464.1

174. polyphosphate kinase, EC 2.7.4.1
   ATP + Phosphate <=> ADP + PPi  (cytosol)
   Genes: WP_002453970.1

175. aldehyde dehydrogenase (glyoxylate, NAD)
   H2O + NAD + Glyoxalate <=> Oxalate + NADH + 2 H+  (cytosol)
   Genes: WP_002453719.1 or WP_016898695.1

176. D-Mannitol-1-phosphate:NAD+ 5-oxidoreductase, EC 1.1.1.17
   NAD + D-mannitol-1-phosphate <=> NADH + H+ + D-fructose-6-phosphate  (cytosol)
   Genes: WP_267263550.1

177. D-mannose-6-phosphate aldose-ketose-isomerase, EC 5.3.1.8
   D-mannose-6-phosphate <=> D-fructose-6-phosphate  (cytosol)
   Genes: WP_016898655.1 or WP_002454176.1

178. D-glucose-6-phosphate aldose-ketose-isomerase, EC 5.3.1.9
   D-glucose-6-phosphate <=> D-fructose-6-phosphate  (cytosol)
   Genes: WP_002452845.1

179. N-Acetyl-D-glucosamine(anhydrous)N-Acetylmuramyl-tripeptide amidase
   N-Acetyl-D-glucosamine(anhydrous)N-Acetylmuramyl-tripeptide + H2O <=> L-alanine-D-glutamate-meso-2,6-diaminoheptanedioate + N-Acetyl-D-glucosamine(anhydrous)N-Acetylmuramic acid  (cytosol)
   Genes: WP_267263409.1

180. anhydrous-N-Acetylmuramyl-tripeptide amidase
   1,6-anhydrous-N-Acetylmuramyl-tripeptide + H2O <=> 1,6-anhydrous-N-Acetylmuramate + L-alanine-D-glutamate-meso-2,6-diaminoheptanedioate  (cytosol)
   Genes: WP_267263409.1

181. anhydrous-N-Acetylmuramyl-tetrapeptide amidase
   1,6-anhydrous-N-Acetylmuramyl-tetrapeptide + H2O <=> L-alanine-D-glutamate-meso-2,6-diaminoheptanedioate-D-alanine + 1,6-anhydrous-N-Acetylmuramate  (cytosol)
   Genes: WP_267263409.1

182. N-Acetyl-D-glucosamine(anhydrous)N-Acetylmuramyl-tetrapeptide amidase
   N-Acetyl-D-glucosamine(anhydrous)N-Acetylmuramyl-tetrapeptide + H2O <=> L-alanine-D-glutamate-meso-2,6-diaminoheptanedioate-D-alanine + N-Acetyl-D-glucosamine(anhydrous)N-Acetylmuramic acid  (cytosol)
   Genes: WP_267263409.1

183. isohexadecanoyl-Diacylglycerol kinase, EC 2.7.1.107
   1,2-Diisohexadecanoyl-sn-glycerol + ATP => ADP + 1,2-diisohexadecanoyl-sn-glycerol 3-phosphate  (cytosol)
   Genes: WP_002453353.1

184. isohexadecanoyl-phosphatidate cytidylyltransferase, EC 2.7.7.41
   1,2-diisohexadecanoyl-sn-glycerol 3-phosphate + CTP => CDP-1,2-diisohexadecanoylglycerol + PPi + H+  (cytosol)
   Genes: WP_002453092.1

185. Lysophospholipase L2 (2-acylglycerophosphoglycerol, n-C14:1), EC 3.1.1.5
   2-Acyl-sn-glycero-3-phosphoglycerol tetradec-7-enoyl + H2O => H+ + Glycerophosphoglycerol + tetradecenoate  (cytosol)
   Genes: WP_016898254.1 or WP_002453132.1

186. iron (III) dicitrate transport via ABC system
   H2O [cytosol] + ATP [cytosol] + 2 Citrate [extracellular space] + fe3 [extracellular space] => ADP [cytosol] + Phosphate [cytosol] + H+ [cytosol] + 2 Citrate [cytosol] + fe3 [cytosol]
   Genes: WP_029625764.1

187. diacylglycerol kinase (n-C18:0), EC 2.7.1.107
   1,2-Diacyl-sn-glycerol dioctadecanoyl + ATP => ADP + 1,2-dioctadecanoyl-sn-glycerol 3-phosphate  (cytosol)
   Genes: WP_002453353.1

188. CDP-diacylglycerol synthetase (n-C18:0), EC 2.7.7.41
   1,2-dioctadecanoyl-sn-glycerol 3-phosphate + CTP => CDP-1,2-dioctadecanoylglycerol + PPi + H+  (cytosol)
   Genes: WP_002453092.1

189. NADH:hydrogen-peroxide oxidoreductase, EC 1.11.1.1
   NADH + H2O2 + H+ => 2 H2O + NAD  (cytosol)
   Genes: WP_002434612.1 or WP_002454433.1

190. 1-Deoxy-D-xylulose kinase, EC 2.7.1.-
   1-Deoxy-D-xylulose + ATP => 1-deoxy-D-xylulose5-phosphate + ADP + H+  (cytosol)
   Genes: WP_267263516.1

191. 3-Phospho-D-glyceroyl phosphate phosphohydrolase, EC 3.6.1.7
   H2O + 1,3-Bisphospho-D-glycerate => Phosphate + H+ + 3-Phosphoglycerate  (cytosol)
   Genes: WP_002453222.1

192. ATP:D-fructose 6-phosphotransferase, EC 2.7.1.1, 2.7.1.4
   D-Fructose + ATP => ADP + H+ + D-fructose-6-phosphate  (cytosol)
   Genes: WP_186334642.1

193. 11-methyl-trans-dodec-2-enoyl-ACP:NAD+ oxidoreductase (A-specific), EC 1.3.1.0
   11-methyl-trans-dodec-2-enoyl-ACP + NADH + H+ => 11-methyl-dodecanoyl-ACP + NAD  (cytosol)
   Genes: WP_002452880.1

194. 13-methyl-3-hydroxy-tetra-decanoyl-ACP hydro-lyase, EC 4.2.1.0
   13-methyl-3-hydroxy-tetra-decanoyl-ACP <=> H2O + 13-methyl-trans-tetra-dec-2-enoyl-ACP  (cytosol)
   Genes: WP_002435844.1

195. 13-methyl-trans-tetra-dec-2-enoyl-ACP:NAD+ oxidoreductase (A-specific), EC 1.3.1.0
   13-methyl-trans-tetra-dec-2-enoyl-ACP + NADH + H+ => 13-methyl-tetra-decanoyl-ACP + NAD  (cytosol)
   Genes: WP_002452880.1

196. isoheptadecanoyl-Diacylglycerol kinase, EC 2.7.1.107
   1,2-Diisoheptadecanoyl-sn-glycerol + ATP <=> 1,2-diisoheptadecanoyl-sn-glycerol 3-phosphate + ADP  (cytosol)
   Genes: WP_002453353.1

197. isoheptadecanoyl-phosphatidate cytidylyltransferase, EC 2.7.7.41
   CTP + 1,2-diisoheptadecanoyl-sn-glycerol 3-phosphate => PPi + H+ + CDP-1,2-diisoheptadecanoylglycerol  (cytosol)
   Genes: WP_002453092.1

198. 3-hydroxyacyl-[acyl-carrier-protein] dehydratase (n-C18:0), EC 4.2.1.61
   R-3-Hydroxyoctadecanoyl-acyl-carrierprotein- <=> trans-octadec-2-enoyl-[acyl-carrier protein] + H2O  (cytosol)
   Genes: WP_002435844.1

199. enoyl-[acyl-carrier-protein] reductase (NADH) (n-C18:0), EC 1.3.1.9
   NADH + H+ + trans-octadec-2-enoyl-[acyl-carrier protein] <=> Octadecanoyl-ACP + NAD  (cytosol)
   Genes: WP_002452880.1

200. 3-Oxooctodecanoyl-ACP:malonyl-[acyl-carrier-protein] C-acyltransferase (decarboxylating), EC 2.3.1.0
   hexadecanoyl-acp + Malonyl-acyl-carrierprotein- => CO2 + ACP + 3-Oxooctodecanoyl-ACP  (cytosol)
   Genes: WP_002452860.1

201. 3-Hydroxyoctodecanoyl-ACP:NADP+ oxidoreductase, EC 1.1.1.0
   3-Oxooctodecanoyl-ACP + NADPH + H+ <=> 3-Hydroxyoctodecanoyl-ACP + NADP  (cytosol)
   Genes: WP_002453110.1 or WP_002435264.1

202. trans-Octodec-2-enoyl-ACP hydro-lyase, EC 4.2.1.0
   3-Hydroxyoctodecanoyl-ACP <=> trans-Octodec-2-enoyl-ACP + H2O  (cytosol)
   Genes: WP_002435844.1

203. anteisopentadecanoyl-Diacylglycerol kinase, EC 2.7.1.107
   1,2-Dianteisopentadecanoyl-sn-glycerol + ATP <=> ADP + 1,2-dianteisopentadecanoyl-sn-glycerol 3-phosphate  (cytosol)
   Genes: WP_002453353.1

204. anteisopentadecanoyl-phosphatidate cytidylyltransferase, EC 2.7.7.41
   1,2-dianteisopentadecanoyl-sn-glycerol 3-phosphate + CTP => PPi + H+ + CDP-1,2-dianteisopentadecanoylglycerol  (cytosol)
   Genes: WP_002453092.1

205. 5'-nucleotidase (dIMP), EC 3.1.3.5
   dIMP + H2O => Phosphate + Deoxyinosine  (cytosol)
   Genes: WP_002452747.1

206. anteisopentadecanoyl-lipoteichoic acid synthesis (n=24), linked, unsubstituted, EC 2.7.8.12
   Diglucosyl-1,2 dianteisopentadecanoylglycerol + 24 CDPglycerol <=> 24 CMP + 24 H+ + Anteisopentadecanoyllipoteichoic acid (n=24), linked, unsubstituted  (cytosol)
   Genes: WP_039974050.1

207. anteisopentadecanoyl-lipoteichoic acid synthesis (n=24), linked, N-acetylglucosamine substituted, EC 2.7.8.-
   Anteisopentadecanoyllipoteichoic acid (n=24), linked, unsubstituted + 24 UDP-N-acetylglucosamine <=> Anteisopentadecanoyllipoteichoic acid (n=24), linked, N-acetyl-D-glucosamine + 24 UDP  (cytosol)
   Genes: WP_002452737.1

208. 9-methyl-3-hydroxy-decanoyl-ACP hydro-lyase, EC 4.2.1.0
   9-methyl-3-hydroxy-decanoyl-ACP <=> 9-methyl-trans-dec-2-enoyl-ACP + H2O  (cytosol)
   Genes: WP_002435844.1

209. 9-methyl-trans-dec-2-enoyl-ACP:NAD+ oxidoreductase (A-specific), EC 1.3.1.0
   NADH + H+ + 9-methyl-trans-dec-2-enoyl-ACP => 9-methyl-decanoyl-ACP + NAD  (cytosol)
   Genes: WP_002452880.1

210. anteisoheptadecanoyl-lipoteichoic acid synthesis (n=24), linked, unsubstituted, EC 2.7.8.12
   Diglucosyl-1,2 dianteisoheptadecanoylglycerol + 24 CDPglycerol <=> Anteisoheptadecanoyllipoteichoic acid (n=24), linked, unsubstituted + 24 CMP + 24 H+  (cytosol)
   Genes: WP_039974050.1

211. Lysophospholipase L2 (2-acylglycerophosphoethanolamine, n-C14:1), EC 3.1.1.5
   2-Acyl-sn-glycero-3-phosphoethanolamine tetradec-7-enoyl + H2O => H+ + Glycerophosphoethanolamine + tetradecenoate  (cytosol)
   Genes: WP_016898254.1 or WP_002453132.1

212. 10-methyl-trans-dodec-2-enoyl-ACP:NAD+ oxidoreductase (A-specific), EC 1.3.1.0
   10-methyl-trans-dodec-2-enoyl-ACP + NADH + H+ => 10-methyl-dodecanoyl-ACP + NAD  (cytosol)
   Genes: WP_002452880.1

213. FACOAL140(ISO), EC 6.2.1.3
   fa1 + ATP + CoA => fa1coa + PPi + AMP  (cytosol)
   Genes: WP_267263457.1

214. PPTT, EC 2.5.1.-, 2.5.1.33
   Isopentenyldiphosphate + pendp => PPi + H+ + all-trans-Hexaprenyl diphosphate  (cytosol)
   Genes: WP_002433857.1 or WP_267263337.1

215. trans-hexaprenyltranstransferase, EC 2.5.1.-, 2.5.1.30
   Isopentenyldiphosphate + all-trans-Hexaprenyl diphosphate => all-trans-Heptaprenyl diphosphate + PPi + H+  (cytosol)
   Genes: WP_267263337.1 and WP_002433857.1

216. rxn12008, EC 2.5.1.-
   Isopentenyldiphosphate + all-trans-Heptaprenyl diphosphate => PPi + H+ + Farnesylfarnesylgeraniol  (cytosol)

217. 4-methyl-trans-pent-2-enoyl-ACP:NAD+ oxidoreductase (A-specific), EC 1.3.1.0
   4-methyl-trans-pent-2-enoyl-ACP + NADH + H+ => 4-methyl-pentanoyl-ACP + NAD  (cytosol)
   Genes: WP_002452880.1

218. 12-methyl-trans-tridec-2-enoyl-ACP:NAD+ oxidoreductase (A-specific), EC 1.3.1.0
   12-methyl-trans-tridec-2-enoyl-ACP + NADH + H+ => 12-methyl-tridecanoyl-ACP + NAD  (cytosol)
   Genes: WP_002452880.1

219. FACOAL170(ISO), EC 6.2.1.3
   fa11 + ATP + CoA => fa11coa + PPi + AMP  (cytosol)
   Genes: WP_267263457.1

220. isopentadecanoyl-lipoteichoic acid synthesis (n=24), linked, unsubstituted, EC 2.7.8.12
   Diglucosyl-1,2 diisopentadecanoylglycerol + 24 CDPglycerol <=> 24 CMP + 24 H+ + Isopentadecanoyllipoteichoic acid (n=24), linked, unsubstituted  (cytosol)
   Genes: WP_039974050.1

221. isopentadecanoyl-lipoteichoic acid synthesis (n=24), linked, N-acetylglucosamine substituted, EC 2.7.8.-
   24 UDP-N-acetylglucosamine + Isopentadecanoyllipoteichoic acid (n=24), linked, unsubstituted <=> Isopentadecanoyllipoteichoic acid (n=24), linked, N-acetyl-D-glucosamine + 24 UDP  (cytosol)
   Genes: WP_002452737.1

222. Lysophospholipase L1 (2-acylglycerophosphoethanolamine, n-C18:0) (periplasm), EC 3.1.1.5
   H2O + H+ + L-2-Lysophosphatidylethanolamine => Glycerophosphoethanolamine + ocdca  (cytosol)
   Genes: WP_016898254.1 or WP_002453132.1

223. 14-methyl-trans-hexa-dec-2-enoyl-ACP:NAD+ oxidoreductase (A-specific), EC 1.3.1.0
   14-methyl-trans-hexa-dec-2-enoyl-ACP + NADH + H+ => 14-methyl-hexa-decanoyl-ACP + NAD  (cytosol)
   Genes: WP_002452880.1

224. FACOAL150(ISO), EC 6.2.1.3
   fa3 + ATP + CoA => fa3coa + PPi + AMP  (cytosol)
   Genes: WP_267263457.1

225. Dihydrolipoamide:NAD+ oxidoreductase, EC 1.8.1.4
   NAD + Dihydrolipoamide <=> NADH + H+ + Lipoamide  (cytosol)
   Genes: WP_002435425.1 or WP_049390757.1 or WP_016898181.1

226. Lysophospholipase L2 (2-acylglycerophosphotidate, n-C14:1), EC 3.1.1.5
   2-tetradec-7-enoyl-sn-glycerol 3-phosphate + H2O => 2 H+ + Glycerol-3-phosphate + tetradecenoate  (cytosol)
   Genes: WP_016898254.1 or WP_002453132.1

227. murein D,D-endopeptidase (murein4px4px4p) (periplasm)
   three disacharide linked murein units (tetrapeptide crosslinked tetrapeptide (A2pm->D-ala) & tetrapeptide corsslinked tetrapeptide (A2pm->D-ala)) (middle of chain) + H2O <=> three disacharide linked murein units (tetrapeptide crosslinked tetrapeptide (A2pm->D-ala), one uncrosslinked tetrapaptide) (middle of chain)  (cytosol)
   Genes: WP_231138610.1

228. diacylglycerol kinase (n-C12:0), EC 2.7.1.107
   1,2-Diacyl-sn-glycerol didodecanoyl + ATP => ADP + 1,2-didodecanoyl-sn-glycerol 3-phosphate  (cytosol)
   Genes: WP_002453353.1

229. CDP-diacylglycerol synthetase (n-C12:0), EC 2.7.7.41
   1,2-didodecanoyl-sn-glycerol 3-phosphate + CTP => CDP-1,2-didodecanoylglycerol + PPi + H+  (cytosol)
   Genes: WP_002453092.1

230. 4-methyl-trans-hex-2-enoyl-ACP:NAD+ oxidoreductase (A-specific), EC 1.3.1.0
   4-methyl-trans-hex-2-enoyl-ACP + NADH + H+ => 4-methyl-hexanoyl-ACP + NAD  (cytosol)
   Genes: WP_002452880.1

231. 8-methyl-trans-non-2-enoyl-ACP:NAD+ oxidoreductase (A-specific), EC 1.3.1.0
   8-methyl-trans-non-2-enoyl-ACP + NADH + H+ => 8-methyl-nonanoyl-ACP + NAD  (cytosol)
   Genes: WP_002452880.1

232. myristoyl-lipoteichoic acid synthesis (n=24), linked, unsubstituted, EC 2.7.8.12
   Diglucosyl-1,2 dimyristoylglycerol + 24 CDPglycerol <=> 24 CMP + 24 H+ + Myristoyllipoteichoic acid (n=24), linked, unsubstituted  (cytosol)
   Genes: WP_039974050.1

233. myristoyl-lipoteichoic acid synthesis (n=24), linked, glucose substituted, EC 2.4.1.52
   24 UDP-glucose + Myristoyllipoteichoic acid (n=24), linked, unsubstituted <=> Myristoyllipoteichoic acid (n=24), linked, glucose substituted + 24 UDP  (cytosol)
   Genes: WP_049390822.1 or WP_002452496.1 or WP_267263502.1

234. myristoyl-lipoteichoic acid synthesis (n=24), linked, N-acetylglucosamine substituted, EC 2.7.8.-
   24 UDP-N-acetylglucosamine + Myristoyllipoteichoic acid (n=24), linked, unsubstituted <=> Myristoyllipoteichoic acid (n=24), linked, N-acetyl-D-glucosamine + 24 UDP  (cytosol)
   Genes: WP_002452737.1

235. Undecaprenyl-diphospho-N-acetylmuramoyl-(N-acetylglucosamine)-, EC 6.3.1.2
   ATP + NH3 + Undecaprenyl-diphospho-N-acetylmuramoyl--N-acetylglucosamine-L-ala-D-glu-meso-2-6-diaminopimeloyl-D-ala-D-ala => Undecaprenyl-diphospho-N-acetylmuramoyl-(N-acetylglucosamine)-L-alanyl-D-glutaminyl-meso-2,6-diaminopimeloyl-D-alanyl-D-alanine + ADP + Phosphate + H+  (cytosol)
   Genes: WP_002453139.1

236. CDP-glycerol:poly(glycerophosphate) glycerophosphotransferase, EC 2.7.8.12
   45 CDPglycerol + N-Acetyl-beta-D-mannosaminyl-1,4-N-acetyl-D- glucosaminyldiphosphoundecaprenol <=> 45 CMP + 45 H+ + Prenol-45n teichoic acid  (cytosol)
   Genes: WP_039974050.1 and WP_029625729.1

237. Poly(glycerol-phosphate) alpha-glucosyltransferase, EC 2.4.1.52
   Prenol-45n teichoic acid + 45 UDP-glucose <=> 45 UDP + Prenol-45n teichoic acid-glucose substituted  (cytosol)
   Genes: WP_049390822.1 or WP_002452496.1

238. 3-hydroxyacyl-[acyl-carrier-protein] dehydratase (n-C14:1), EC 4.2.1.61
   (R)-3-hydroxy-cis-myristol-7-eoyl-[acyl-carrier protein] <=> trans-3-cis-7-myristoleoyl-[acyl-carrier protein] + H2O  (cytosol)
   Genes: WP_002435844.1

239. palmitoyl-lipoteichoic acid synthesis (n=24), linked, unsubstituted, EC 2.7.8.12
   Diglucosyl-1,2 dipalmitoylglycerol + 24 CDPglycerol <=> 24 CMP + 24 H+ + Palmitoyllipoteichoic acid (n=24), linked, unsubstituted  (cytosol)
   Genes: WP_039974050.1

240. palmitoyl-lipoteichoic acid synthesis (n=24), linked, glucose substituted, EC 2.4.1.52
   24 UDP-glucose + Palmitoyllipoteichoic acid (n=24), linked, unsubstituted <=> 24 UDP + Palmitoyllipoteichoic acid (n=24), linked, glucose substituted  (cytosol)
   Genes: WP_049390822.1 or WP_002452496.1 or WP_267263502.1

241. palmitoyl-lipoteichoic acid synthesis (n=24), linked, N-acetylglucosamine substituted, EC 2.7.8.-
   24 UDP-N-acetylglucosamine + Palmitoyllipoteichoic acid (n=24), linked, unsubstituted <=> Palmitoyllipoteichoic acid (n=24), linked, N-acetyl-D-glucosamine + 24 UDP  (cytosol)
   Genes: WP_002452737.1

242. Acetamide amidohydrolase, EC 3.5.1.4
   Acetamide + H2O => NH3 + Acetate  (cytosol)
   Genes: WP_002454250.1 or WP_267263557.1

243. isotetradecanoyl-Diacylglycerol kinase, EC 2.7.1.107
   1,2-Diisotetradecanoyl-sn-glycerol + ATP <=> ADP + 1,2-diisotetradecanoyl-sn-glycerol 3-phosphate  (cytosol)
   Genes: WP_002453353.1

244. isotetradecanoyl-phosphatidate cytidylyltransferase, EC 2.7.7.41
   1,2-diisotetradecanoyl-sn-glycerol 3-phosphate + CTP => CDP-1,2-diisotetradecanoylglycerol + PPi + H+  (cytosol)
   Genes: WP_002453092.1

245. polyphosphate kinase, EC 2.7.4.1
   ATP + PPi + H+ <=> ADP + Triphosphate  (cytosol)
   Genes: WP_002453970.1

246. adenylate kinase (Inorganic triphosphate)
   Triphosphate + AMP <=> ADP + PPi  (cytosol)
   Genes: WP_002453784.1

247. 5-methyl-trans-hex-2-enoyl-ACP:NAD+ oxidoreductase (A-specific), EC 1.3.1.0
   5-methyl-trans-hex-2-enoyl-ACP + NADH + H+ => 5-methyl-hexanoyl-ACP + NAD  (cytosol)
   Genes: WP_002452880.1

248. Nucleoside triphosphate pyrophosphorylase (dttp), EC 3.6.1.-
   H2O + TTP => PPi + 2 H+ + dTMP  (cytosol)
   Genes: WP_267263463.1

249. diacylglycerol kinase (n-C14:0), EC 2.7.1.107
   1,2-Diacyl-sn-glycerol ditetradecanoyl + ATP => ADP + 1,2-ditetradecanoyl-sn-glycerol 3-phosphate  (cytosol)
   Genes: WP_002453353.1

250. CDP-diacylglycerol synthetase (n-C14:0), EC 2.7.7.41
   1,2-ditetradecanoyl-sn-glycerol 3-phosphate + CTP => PPi + H+ + CDP-1,2-ditetradecanoylglycerol  (cytosol)
   Genes: WP_002453092.1

251. diacylglycerol kinase (n-C16:1), EC 2.7.1.107
   1,2-Diacyl-sn-glycerol dihexadec-9-enoyl + ATP => ADP + 1,2-dihexadec-9-enoyl-sn-glycerol 3-phosphate  (cytosol)
   Genes: WP_002453353.1

252. CDP-diacylglycerol synthetase (n-C16:1), EC 2.7.7.41
   1,2-dihexadec-9-enoyl-sn-glycerol 3-phosphate + CTP => CDP-1,2-dihexadec-9-enoylglycerol + PPi + H+  (cytosol)
   Genes: WP_002453092.1

253. rxn04132
   5-Hydroxyisourate + H2O => CO2 + H+ + (R)-Allantoin  (cytosol)

254. rxn04133
   H2O + 5-Hydroxyisourate => Allantoin + CO2 + H+  (cytosol)

255. RXN-13329
   NH3 + Glyoxalate => H2O + Iminoglycine  (cytosol)

256. enterobactin Fe(III) binding (spontaneous)
   Enterobactin + fe3 => Fe-enterochlin  (extracellular space)

257. TECA4S
   30 UDP-N-acetyl-D-galactosamine + H2O + 30 UDP-glucose => 30 UDP + 30 H+ + 30 UMP + tcam  (cytosol)

258. stearoyl-UDP-glucosyltransferase (monoglucosyl)
   UDP-glucose + 1,2-Diacyl-sn-glycerol dioctadecanoyl => Monoglucosyl-1,2 distearoylglycerol + UDP  (cytosol)

259. stearoyl-UDP-glucosyltransferase (diglucosyl)
   UDP-glucose + Monoglucosyl-1,2 distearoylglycerol => UDP + Diglucosyl-1,2 distearoylglycerol  (cytosol)

260. stearoyl-lipoteichoic acid synthesis (n=24), linked, unsubstituted, EC 2.7.8.12
   Diglucosyl-1,2 distearoylglycerol + 24 CDPglycerol <=> Stearoyllipoteichoic acid (n=24), linked, unsubstituted + 24 CMP + 24 H+  (cytosol)
   Genes: WP_039974050.1

261. stearoyl-lipoteichoic acid synthesis (n=24), linked, N-acetylglucosamine substituted, EC 2.7.8.-
   24 UDP-N-acetylglucosamine + Stearoyllipoteichoic acid (n=24), linked, unsubstituted <=> Stearoyllipoteichoic acid (n=24), linked, N-acetyl-D-glucosamine + 24 UDP  (cytosol)
   Genes: WP_002452737.1

262. stearoyl-lipoteichoic acid synthesis (n=24), linked, glucose substituted, EC 2.4.1.52
   24 UDP-glucose + Stearoyllipoteichoic acid (n=24), linked, unsubstituted <=> Stearoyllipoteichoic acid (n=24), linked, glucose substituted + 24 UDP  (cytosol)
   Genes: WP_049390822.1 or WP_002452496.1 or WP_267263502.1

263. Adenosine 3',5'-bisphosphate 3'-phosphohydrolase, EC 3.1.3.7
   H2O + Adenosine 3-5-bisphosphate => Phosphate + AMP  (cytosol)

264. 1,4-alpha-glucan-branching enzyme
   Phosphate + Glycogen => Glucose-1-phosphate + glycogen(n-1)  (cytosol)

265. 3-oxoacyl-[acyl-carrier-protein] reductase
   NADPH + H+ + 3-oxotetradecanoyl-acp => 3-hydroxytetradecanoyl-acp + NADP  (cytosol)

266. 3-hydroxyacyl-[acyl-carrier-protein] dehydrase
   3-hydroxytetradecanoyl-acp => H2O + (2E)-Tetradecenoyl-[acp]  (cytosol)

267. GLYCOLALD-DEHYDROG-RXN
   NAD + Glycolaldehyde => NADH + Glycolate  (cytosol)

268. biotin-carboxyl-carrier-protein:carbon-dioxide ligase (ADP-forming), EC 6.3.4.14
   H2CO3 + Holo-[carboxylase] + ATP => Carboxybiotin-carboxyl-carrier protein + ADP + Phosphate + H+  (cytosol)
   Genes: WP_002433598.1 and WP_002453274.1 and WP_064262616.1

269. Acetyl-CoA:carbon-dioxide ligase (ADP-forming), EC 6.4.1.2
   Acetyl-CoA + Carboxybiotin-carboxyl-carrier protein => Malonyl-CoA + Holo-[carboxylase]  (cytosol)
   Genes: WP_002453433.1 and WP_002453434.1